585528.19 (emmamglass/bacterialvaginosis_interactions): Propanoate metabolism
Organism: Gardnerella vaginalis ATCC 14018 = JCM 11026
5 reactions and 6 genes.
The model file names no subsystems; reactions are grouped by the subsystem or pathway that their identifiers have in BiGG, VMH, KEGG or MetaCyc, so a group may be only a fragment of its pathway.
Identifiers like gvg:HMPREF0421_20719 are KEGG genes, often of other species, which seem to stand in for this genome's matching genes.

1. 2-Hydroxybutyrate:NAD+ oxidoreductase (rxn00741_c), EC 1.1.1.27
   2-Hydroxybutyrate + NAD ⇌ 2-Oxobutyrate + NADH + H+  (cytosol)
   Genes: gvg:HMPREF0421_20719 or gvg:HMPREF0421_20527

2. 2-Oxobutanoate formate lyase (rxn35425_c), EC 2.3.1.-, 2.3.1.54
   CoA + 2-Oxobutyrate ⇌ Formate + Propionyl-CoA  (cytosol)
   Genes: gvg:HMPREF0421_20633

3. PTAALT-RXN (rxn28107_c), EC 2.3.1.-, 2.3.1.222, 2.3.1.8
   Propionyl-CoA + Phosphate ⇌ Propionyl phosphate + CoA  (cytosol)
   Genes: gvg:HMPREF0421_20575

4. ATP:propanoate phosphotransferase (rxn28091_c), EC 2.7.2.1, 2.7.2.15
   Propionate + ATP ⇌ ADP + Propionyl phosphate  (cytosol)
   Genes: gvg:HMPREF0421_20574

5. Propane-1,2-diol:NAD+ oxidoreductase (rxn01615_c), EC 1.1.1.77
   1,2-Propanediol + NAD ⇌ L-Lactaldehyde + NADH + H+  (cytosol)
   Genes: gvh:HMPREF9231_0868

Genes: gvg:HMPREF0421_20719, gvg:HMPREF0421_20527, gvg:HMPREF0421_20575, gvg:HMPREF0421_20574, gvh:HMPREF9231_0868, gvg:HMPREF0421_20633